One subsystem of 1391726.3 (emmamglass/PATHGENN), a genome-scale metabolic model of Helicobacter pylori 26695-1: 3 reactions and 1 gene.
The model file names no subsystems; reactions are grouped by the subsystem or pathway that their identifiers have in BiGG, VMH, KEGG or MetaCyc, so a group may be only a fragment of its pathway.
The model names genes by KEGG entries, such as hya:HY04AAS1_1631. These are probably homologs, not this organism's own genes.

reaction | equation | compartment | EC | gene rule | PMID
2-phenyl-1,3-propanediol monocarbamate:NAD+ oxidoreductase | 2-Phenyl-1,3-propanediol monocarbamate + NAD ⇌ 3-Carbamoyl-2-phenylpropionaldehyde + NADH + H+ | cytosol | 1.1.1.1 | hya:HY04AAS1_1631 | -
4-hydroxy-5-phenyltetrahydro-1,3-oxazin-2-one:NAD+ oxidoreductase | 4-Hydroxy-5-phenyltetrahydro-1,3-oxazin-2-one + NAD → 5-Phenyl-1,3-oxazinane-2,4-dione + NADH + H+ | cytosol | 1.1.1.1 | hya:HY04AAS1_1631 | -
alcophosphamide:NAD+ oxidoreductase | Aldophosphamide + NADH + H+ ⇌ Alcophosphamide + NAD | cytosol | 1.1.1.1 | hya:HY04AAS1_1631 | -

Subsystem: Drug metabolism - cytochrome P450